CP076683 (sDiegoMart/coralme): Amino Acid Metabolism
Organism: an organism or community that the file does not name
3 reactions and 2 genes.
The model file names no subsystems; reactions are grouped by the subsystem or pathway that their identifiers have in BiGG, VMH, KEGG or MetaCyc, so a group may be only a fragment of its pathway.

reaction | equation | compartment | EC | gene rule | PMID
AMPEP8: Aminopeptidase | H2O + gly-glu-L <-> L-Glutamate + Glycine | cytosol | 3.4.13.9 | G_PA14_58375 | -
ORNTAC: Ornithine transacetylase | L-Glutamate + N2-Acetyl-L-ornithine <-> N-Acetyl-L-glutamate + Ornithine | cytosol | 2.3.1.35, 2.3.1.1 | G_PA14_57210 | -
AMPEP11: Aminopeptidase | H2O + gly-pro-L -> Glycine + L-Proline | cytosol | 3.4.13.9 | G_PA14_58375 | -

Genes: G_PA14_57210, G_PA14_58375